# Metabolic pathways - Prodigiosinella aquatilis (part 7 of 9)
KEGG pathway prod01100
Organism: Prodigiosinella aquatilis (Prokaryotes > Bacteria > Enterobacteria > Prodigiosinella)
Projected from a reference pathway through KEGG orthologs, so not all of it need apply to this organism.

Further reactions
Succinate semialdehyde <=> 2,4-Dihydroxyhept-2-enedioate. Succinate semialdehyde + Pyruvate <=> 2,4-Dihydroxyhept-2-enedioate (R01647, EC 4.1.2.52). Catalysed by 4-hydroxy-2-oxoheptanedioate aldolase: hpaI (PCO85_15690), PCO85_18640.
2-Hydroxy-2,4-pentadienoate <=> 2-Hydroxy-6-oxonona-2,4-diene-1,9-dioate. 2-Hydroxy-2,4-pentadienoate + Succinate <=> 2-Hydroxy-6-oxonona-2,4-diene-1,9-dioate + H2O (R02603, EC 3.7.1.14). Catalysed by 2-hydroxy-6-oxonona-2,4-dienedioate hydrolase: PCO85_13840.
2-Methylprop-2-enoyl-CoA <=> (S)-3-Hydroxyisobutyryl-CoA. 2-Methylprop-2-enoyl-CoA + H2O <=> (S)-3-Hydroxyisobutyryl-CoA (R04224, EC 4.2.1.17). Catalysed by 3-hydroxyacyl-CoA dehydrogenase / enoyl-CoA hydratase / 3-hydroxybutyryl-CoA epimerase: fadJ; 3-hydroxyacyl-CoA dehydrogenase / enoyl-CoA hydratase / 3-hydroxybutyryl-CoA epimerase / enoyl-CoA isomerase: fadB.
(S)-Methylmalonate semialdehyde <=> Propanoyl-CoA. (S)-Methylmalonate semialdehyde + CoA + NAD+ <=> Propanoyl-CoA + CO2 + NADH + H+ (R00935, EC 1.2.1.27). Catalysed by malonate-semialdehyde dehydrogenase (acetylating) / methylmalonate-semialdehyde dehydrogenase: PCO85_04140.
(S)-Methylmalonate semialdehyde <=> Methylmalonate. (S)-Methylmalonate semialdehyde + NAD+ + H2O <=> Methylmalonate + NADH + H+ (R03869, EC 1.2.1.3). Catalysed by aldehyde dehydrogenase (NAD+): PCO85_13635.
(S)-Methylmalonate semialdehyde <=> L-3-Aminoisobutanoate. L-3-Aminoisobutanoate + 2-Oxoglutarate <=> (S)-Methylmalonate semialdehyde + L-Glutamate (R04188, EC 2.6.1.22). Catalysed by 4-aminobutyrate aminotransferase / (S)-3-amino-2-methylpropionate transaminase / 5-aminovalerate transaminase: gabT.
(9Z,12Z,15Z)-Octadecatrienoic acid <=> Phosphatidylcholine. Phosphatidylcholine + H2O <=> 1-Acyl-sn-glycero-3-phosphocholine + (9Z,12Z,15Z)-Octadecatrienoic acid (R07859, EC 3.1.1.4). Catalysed by phospholipase A1/A2: pldA (PCO85_21390).
(9Z,12Z,15Z)-Octadecatrienoic acid <=> Phosphatidylcholine. Phosphatidylcholine + H2O <=> 2-Acyl-sn-glycero-3-phosphocholine + (9Z,12Z,15Z)-Octadecatrienoic acid (R07860, EC 3.1.1.32). Catalysed by phospholipase A1/A2: pldA.
D-Phenylalanine <=> Phenylpyruvate. D-Phenylalanine + H2O + Quinone <=> Phenylpyruvate + Ammonia + Hydroquinone (R01374, EC 1.4.5.1). Catalysed by D-amino-acid dehydrogenase: PCO85_10540.
D-Phenylalanine <=> Phenylpyruvate. D-Phenylalanine + 2-Oxoglutarate <=> Phenylpyruvate + D-Glutamate (R01582, EC 2.6.1.21). Catalysed by D-alanine transaminase: PCO85_15425.
2-Phenylacetamide <=> Phenylacetic acid. 2-Phenylacetamide + H2O <=> Phenylacetic acid + Ammonia (R02540, EC 3.5.1.4). Catalysed by amidase: PCO85_18430.
2,5-Dihydroxybenzoate <=> Maleylpyruvate. 2,5-Dihydroxybenzoate + Oxygen <=> Maleylpyruvate (R02656, EC 1.13.11.4). Catalysed by gentisate 1,2-dioxygenase: gtdA (PCO85_02220).
3-Fumarylpyruvate <=> Fumarate + Pyruvate. 3-Fumarylpyruvate + H2O <=> Fumarate + Pyruvate (R01085, EC 3.7.1.20). Catalysed by fumarylpyruvate hydrolase: PCO85_02225.
L-Phenylalanine <=> 2-Phenylacetamide. L-Phenylalanine + Oxygen <=> 2-Phenylacetamide + CO2 (R00698, EC 1.11.1.21). Catalysed by catalase-peroxidase: katG (PCO85_04980).
4-Hydroxyphenylacetate <=> 3,4-Dihydroxyphenylacetate. 4-Hydroxyphenylacetate + Oxygen + NADH + H+ <=> 3,4-Dihydroxyphenylacetate + NAD+ + H2O (R02698, EC 1.14.14.9). Catalysed by 4-hydroxyphenylacetate 3-monooxygenase: hpaB (PCO85_15675); flavin reductase (NADH): hpaC.
Mandelonitrile <=> Prunasin. Prunasin + H2O <=> Mandelonitrile + D-Glucose (R02558, EC 3.2.1.21). Catalysed by beta-glucosidase: bglX (PCO85_08285), PCO85_13250.
Prunasin <=> Amygdalin. Prunasin + D-Glucose <=> Amygdalin + H2O (R02985, EC 3.2.1.21). Catalysed by beta-glucosidase: bglX, PCO85_13250.
Quercetin <=> Isoquercitrin. Isoquercitrin + H2O <=> Quercetin + beta-D-Glucose (R13065, EC 3.2.1.21). Catalysed by beta-glucosidase: bglX, PCO85_13250.
4-Coumaryl alcohol <=> p-Hydroxyphenyl lignin (R04007, EC 1.11.1.21). Catalysed by catalase-peroxidase: katG.
Coniferyl alcohol <=> Guaiacyl lignin (R02596, EC 1.11.1.21). Catalysed by catalase-peroxidase: katG.
Sinapyl alcohol <=> Syringyl lignin (R03919, EC 1.11.1.21). Catalysed by catalase-peroxidase: katG.
Itaconate <=> Itaconyl-CoA. ATP + Itaconate + CoA <=> ADP + Orthophosphate + Itaconyl-CoA (R02404, EC 6.2.1.5). Catalysed by succinyl-CoA synthetase alpha subunit: sucD; succinyl-CoA synthetase beta subunit: sucC.
Glycerone phosphate <=> Methylglyoxal. Glycerone phosphate <=> Methylglyoxal + Orthophosphate (R01016, EC 4.2.3.3). Catalysed by methylglyoxal synthase: PCO85_15925.
2-Deoxy-5-keto-D-gluconic acid 6-phosphate <=> 2-Deoxy-5-keto-D-gluconic acid. 2-Deoxy-5-keto-D-gluconic acid + ATP <=> 2-Deoxy-5-keto-D-gluconic acid 6-phosphate + ADP (R05661, EC 2.7.1.92). Catalysed by 5-dehydro-2-deoxygluconokinase: iolC (PCO85_04175).
D-Ribulose 5-phosphate <=> D-Ribulose. ATP + D-Ribulose <=> ADP + D-Ribulose 5-phosphate (R01526, EC 2.7.1.16, 2.7.1.47). Catalysed by L-ribulokinase: PCO85_10880; D-ribulokinase: PCO85_22440.
GTP <=> GMP. GTP + H2O <=> GMP + Diphosphate (R00426, EC 3.6.1.9). Catalysed by nucleoside triphosphate diphosphatase: mazG.
GTP <=> Guanosine 3'-diphosphate 5'-triphosphate. ATP + GTP <=> AMP + Guanosine 3'-diphosphate 5'-triphosphate (R00429, EC 2.7.6.5). Catalysed by GTP pyrophosphokinase: relA (PCO85_18235); GTP diphosphokinase / guanosine-3',5'-bis(diphosphate) 3'-diphosphatase: spoT (PCO85_00185).
Guanosine 3'-diphosphate 5'-triphosphate <=> Guanosine 3',5'-bis(diphosphate). Guanosine 3'-diphosphate 5'-triphosphate + H2O <=> Guanosine 3',5'-bis(diphosphate) + Orthophosphate (R03409, EC 3.6.1.11, 3.6.1.40). Catalysed by exopolyphosphatase / guanosine-5'-triphosphate,3'-diphosphate pyrophosphatase: ppx (PCO85_15845), gppA (PCO85_21675).
Guanosine 3',5'-bis(diphosphate) <=> GDP. Guanosine 3',5'-bis(diphosphate) + H2O <=> GDP + Diphosphate (R00336, EC 3.1.7.2). Catalysed by GTP diphosphokinase / guanosine-3',5'-bis(diphosphate) 3'-diphosphatase: spoT.
GDP <=> GTP. GTP + Pyruvate <=> GDP + Phosphoenolpyruvate (R00430, EC 2.7.1.40). Catalysed by pyruvate kinase: pyk, pykF.
GTP <=> 3',5'-Cyclic GMP. GTP <=> 3',5'-Cyclic GMP + Diphosphate (R00434, EC 4.6.1.1). Catalysed by adenylate cyclase: PCO85_05470; adenylate cyclase, class 1: PCO85_21450; adenylate cyclase, class 2: cyaB (PCO85_08255).
Guanine <=> GMP. GMP + Diphosphate <=> Guanine + 5-Phospho-alpha-D-ribose 1-diphosphate (R01229, EC 2.4.2.22, 2.4.2.8). Catalysed by hypoxanthine phosphoribosyltransferase: hpt (PCO85_17010); xanthine phosphoribosyltransferase: gpt (PCO85_17835).
Xanthine <=> Xanthosine 5'-phosphate. Xanthosine 5'-phosphate + Diphosphate <=> Xanthine + 5-Phospho-alpha-D-ribose 1-diphosphate (R02142, EC 2.4.2.22, 2.4.2.8). Catalysed by hypoxanthine phosphoribosyltransferase: hpt; xanthine phosphoribosyltransferase: gpt.
Xanthosine <=> Xanthine. Xanthosine + Orthophosphate <=> Xanthine + alpha-D-Ribose 1-phosphate (R02297, EC 2.4.2.1). Catalysed by purine-nucleoside phosphorylase: deoD; purine/pyrimidine-nucleoside phosphorylase: ppnP.
dGTP <=> dGMP. dGTP + H2O <=> dGMP + Diphosphate (R01855, EC 3.6.1.-). Catalysed by XTP/dITP diphosphohydrolase: rdgB (PCO85_18545), rdgB (PCO85_21515).
dGTP <=> Deoxyguanosine. dGTP + H2O <=> Deoxyguanosine + Triphosphate (R01856, EC 3.1.5.1). Catalysed by dGTPase: dgt (PCO85_16910).
Deoxyguanosine <=> dGMP. dGMP + H2O <=> Deoxyguanosine + Orthophosphate (R01968, EC 3.1.3.89). Catalysed by 5'-deoxynucleotidase: yfbR (PCO85_15025).
Deoxyguanosine <=> Guanine. Deoxyguanosine + Orthophosphate <=> Guanine + 2-Deoxy-D-ribose 1-phosphate (R01969, EC 2.4.2.1). Catalysed by purine-nucleoside phosphorylase: deoD.
GTP <=> dGTP. GTP + Formate <=> dGTP + CO2 + H2O (R11633, EC 1.1.98.6). Catalysed by ribonucleoside-triphosphate reductase (formate): nrdD (PCO85_20425).
Dihydrofolate <=> Folate. Dihydrofolate + NAD+ <=> Folate + NADH + H+ (R02235, EC 1.5.1.3). Catalysed by dihydrofolate reductase: folA.
Folate <=> Tetrahydrofolate. Tetrahydrofolate + 2 NAD+ <=> Folate + 2 NADH + 2 H+ (R00937, EC 1.5.1.3). Catalysed by dihydrofolate reductase: folA.
Tetrahydrofolate <=> 10-Formyltetrahydrofolate. 10-Formyltetrahydrofolate + H2O <=> Formate + Tetrahydrofolate (R00944, EC 3.5.1.10). Catalysed by formyltetrahydrofolate deformylase: purU (PCO85_10640).
Folinic acid <=> 5,10-Methenyltetrahydrofolate. ATP + Folinic acid + H+ <=> ADP + Orthophosphate + 5,10-Methenyltetrahydrofolate (R02301, EC 6.3.3.2). Catalysed by 5-formyltetrahydrofolate cyclo-ligase: PCO85_02575.
Tetrahydrofolate <=> 10-Formyltetrahydrofolate. L-Methionyl-tRNA + 10-Formyltetrahydrofolate <=> Tetrahydrofolate + N-Formylmethionyl-tRNA (R03940, EC 2.1.2.9). Catalysed by methionyl-tRNA formyltransferase: fmt (PCO85_20680).
Tetrahydrofolate <=> 5,10-Methenyltetrahydrofolate. 5'-Phosphoribosylglycinamide + 5,10-Methenyltetrahydrofolate + H2O <=> 5'-Phosphoribosyl-N-formylglycinamide + Tetrahydrofolate (R04326, EC 2.1.2.2). Catalysed by phosphoribosylglycinamide formyltransferase 1: purN.
Folate <=> Tetrahydrofolate. Tetrahydrofolate + 2 NADP+ <=> Folate + 2 NADPH + 2 H+ (R00940, EC 1.5.1.3). Catalysed by dihydrofolate reductase: folA.
Dihydrofolate <=> Folate. Dihydrofolate + NADP+ <=> Folate + NADPH + H+ (R02236, EC 1.5.1.3). Catalysed by dihydrofolate reductase: folA.
L-Methionine <=> Methanethiol. O-Acetyl-L-homoserine + Methanethiol <=> L-Methionine + Acetate (R00651, EC 2.5.1.49). Catalysed by O-acetylhomoserine (thiol)-lyase: PCO85_15280.
Thiosulfate <=> Sulfite. Thiosulfate + Cyanide ion <=> Sulfite + Thiocyanate (R01931, EC 2.8.1.1). Catalysed by thiosulfate/3-mercaptopyruvate sulfurtransferase: sseA; thiosulfate sulfurtransferase: glpE (PCO85_01715); thiosulfate sulfurtransferase: PCO85_14530.
P1,P4-Bis(5'-adenosyl)tetraphosphate <=> ADP. P1,P4-Bis(5'-adenosyl)tetraphosphate + H2O <=> 2 ADP (R00125, EC 3.6.1.41). Catalysed by bis(5'-nucleosyl)-tetraphosphatase (symmetrical): apaH (PCO85_19605).
AMP <=> Adenine. AMP + H2O <=> Adenine + D-Ribose 5-phosphate (R00182, EC 3.2.2.4). Catalysed by AMP nucleosidase: PCO85_14665; pyrimidine/purine-5'-nucleotide nucleosidase: ppnN (PCO85_05955).
Adenosine <=> Adenine. Adenosine + Orthophosphate <=> Adenine + alpha-D-Ribose 1-phosphate (R01561, EC 2.4.2.1). Catalysed by purine-nucleoside phosphorylase: deoD; purine-nucleoside/S-methyl-5'-thioadenosine phosphorylase / adenosine deaminase: yfiH; purine/pyrimidine-nucleoside phosphorylase: ppnP.
AMP <=> Adenine. AMP + Diphosphate <=> Adenine + 5-Phospho-alpha-D-ribose 1-diphosphate (R00190, EC 2.4.2.7). Catalysed by adenine phosphoribosyltransferase: apt (PCO85_06630).
ATP <=> AMP. ATP + H2O <=> AMP + Diphosphate (R00087, EC 3.6.1.9). Catalysed by nucleoside triphosphate diphosphatase: mazG.
ATP <=> 3',5'-Cyclic AMP. ATP <=> 3',5'-Cyclic AMP + Diphosphate (R00089, EC 4.6.1.1). Catalysed by adenylate cyclase: PCO85_05470; adenylate cyclase, class 1: PCO85_21450; adenylate cyclase, class 2: cyaB.
3',5'-Cyclic AMP <=> AMP. 3',5'-Cyclic AMP + H2O <=> AMP (R00191, EC 3.1.4.53). Catalysed by 3',5'-cyclic-AMP phosphodiesterase: cpdA (PCO85_02140), PCO85_03945.
dATP <=> dADP. dATP + Pyruvate <=> dADP + Phosphoenolpyruvate (R01138, EC 2.7.1.40). Catalysed by pyruvate kinase: pyk, pykF.
dADP <=> dAMP. ATP + dAMP <=> ADP + dADP (R01547, EC 2.7.4.3). Catalysed by adenylate kinase: adk.
dAMP <=> Deoxyadenosine. dAMP + H2O <=> Deoxyadenosine + Orthophosphate (R02088, EC 3.1.3.89). Catalysed by 5'-deoxynucleotidase: yfbR.
Deoxyadenosine <=> Deoxyinosine. Deoxyadenosine + H2O <=> Deoxyinosine + Ammonia (R02556, EC 3.5.4.4). Catalysed by adenosine deaminase: add.
Deoxyadenosine <=> Adenine. Deoxyadenosine + Orthophosphate <=> Adenine + 2-Deoxy-D-ribose 1-phosphate (R02557, EC 2.4.2.1). Catalysed by purine-nucleoside phosphorylase: deoD.
ATP <=> dATP. ATP + Formate <=> dATP + CO2 + H2O (R11634, EC 1.1.98.6). Catalysed by ribonucleoside-triphosphate reductase (formate): nrdD.
Sulfite <=> Hydrogen sulfide. Sulfite + 3 NADH + 3 H+ <=> Hydrogen sulfide + 3 NAD+ + 3 H2O (R10146). Catalysed by anaerobic sulfite reductase subunit C: asrC; anaerobic sulfite reductase subunit A: asrA; anaerobic sulfite reductase subunit B: asrB.
Dimethyl sulfide <=> Dimethyl sulfoxide. Dimethyl sulfide + Menaquinone + H2O <=> Dimethyl sulfoxide + Menaquinol (R09501, EC 1.8.5.3). Catalysed by anaerobic dimethyl sulfoxide reductase subunit A: PCO85_09135; anaerobic dimethyl sulfoxide reductase subunit B: dmsB (PCO85_09140); anaerobic dimethyl sulfoxide reductase subunit C: PCO85_09145.
L-Methionine <=> L-Methionine S-oxide. L-Methionine + Thioredoxin disulfide + H2O <=> L-Methionine S-oxide + Thioredoxin (R02025, EC 1.8.4.14). Catalysed by L-methionine (R)-S-oxide reductase: PCO85_10150.
Cob(I)yrinate a,c diamide <=> Adenosyl cobyrinate a,c diamide. Cob(I)yrinate a,c diamide + ATP <=> Adenosyl cobyrinate a,c diamide + Triphosphate (R05220, EC 2.5.1.17). Catalysed by cob(I)alamin adenosyltransferase: cobO.
1-(5'-Phosphoribosyl)-5-amino-4-imidazolecarboxamide <=> 5-Amino-4-imidazolecarboxyamide. 1-(5'-Phosphoribosyl)-5-amino-4-imidazolecarboxamide + Diphosphate <=> 5-Amino-4-imidazolecarboxyamide + 5-Phospho-alpha-D-ribose 1-diphosphate (R04378, EC 2.4.2.7). Catalysed by adenine phosphoribosyltransferase: apt.
Hypoxanthine <=> Deoxyinosine. Deoxyinosine + Orthophosphate <=> Hypoxanthine + 2-Deoxy-D-ribose 1-phosphate (R02748, EC 2.4.2.1). Catalysed by purine-nucleoside phosphorylase: deoD.
IMP <=> Hypoxanthine. IMP + Diphosphate <=> Hypoxanthine + 5-Phospho-alpha-D-ribose 1-diphosphate (R01132, EC 2.4.2.8). Catalysed by hypoxanthine phosphoribosyltransferase: hpt.
IMP <=> GMP. IMP + Ammonia + NADP+ <=> GMP + NADPH + H+ (R01134, EC 1.7.1.7). Catalysed by GMP reductase: PCO85_19315.
Dimethylallyl diphosphate <=> tRNA containing 6-isopentenyladenosine. Dimethylallyl diphosphate + tRNA adenine <=> Diphosphate + tRNA containing 6-isopentenyladenosine (R01122, EC 2.5.1.75). Catalysed by tRNA dimethylallyltransferase: miaA (PCO85_19990).
3-Methyl-2-oxobutanoic acid <=> L-Valine. L-Valine + Pyruvate <=> 3-Methyl-2-oxobutanoic acid + L-Alanine (R01215, EC 2.6.1.66). Catalysed by valine--pyruvate aminotransferase: PCO85_00760; alanine-synthesizing transaminase: PCO85_15020.
3-Methyl-2-oxobutanoic acid <=> L-Valine. L-Valine + H2O + NAD+ <=> 3-Methyl-2-oxobutanoic acid + Ammonia + NADH + H+ (R01434, EC 1.4.1.9). Catalysed by leucine dehydrogenase: PCO85_04775.
2-Oxobutanoate <=> Propanoyl-CoA. 2-Oxobutanoate + CoA <=> Propanoyl-CoA + Formate (R06987, EC 2.3.1.54). Catalysed by formate C-acetyltransferase: pflB.
(S)-3-Methyl-2-oxopentanoic acid <=> L-Isoleucine. L-Isoleucine + NAD+ + H2O <=> (S)-3-Methyl-2-oxopentanoic acid + Ammonia + NADH + H+ (R02196, EC 1.4.1.9). Catalysed by leucine dehydrogenase: PCO85_04775.
alpha-D-Glucose <=> D-Fructose (R00878, EC 5.3.1.5). Catalysed by xylose isomerase: xylA (PCO85_00935).
D-Fructose <=> D-Fructose 6-phosphate. ATP + D-Fructose <=> ADP + D-Fructose 6-phosphate (R00760, EC 2.7.1.4). Catalysed by fructokinase: PCO85_19185, PCO85_20510.
D-Fructose 1-phosphate <=> Glycerone phosphate. D-Fructose 1-phosphate <=> Glycerone phosphate + D-Glyceraldehyde (R02568, EC 4.1.2.13). Catalysed by fructose-bisphosphate aldolase, class II: PCO85_02165, PCO85_02170, fbaA.
D-Fructose 1-phosphate <=> D-Fructose 1,6-bisphosphate. ATP + D-Fructose 1-phosphate <=> ADP + D-Fructose 1,6-bisphosphate (R13203, EC 2.7.1.56). Catalysed by 1-phosphofructokinase: fruK (PCO85_08805).
D-Mannose <=> D-Mannose 6-phosphate. Protein N(pi)-phospho-L-histidine + D-Mannose <=> Protein histidine + D-Mannose 6-phosphate (R02630, EC 2.7.1.191). Catalysed by mannose PTS system EIIAB component: manX (PCO85_10425); mannose PTS system EIIC component: PCO85_10420; mannose PTS system EIID component: PCO85_10415.
D-Fructose <=> D-Fructose 1-phosphate. Protein N(pi)-phospho-L-histidine + D-Fructose <=> Protein histidine + D-Fructose 1-phosphate (R03232, EC 2.7.1.202). Catalysed by fructose PTS system EIIA component: PCO85_02185; fructose PTS system EIIB component: PCO85_02180; fructose PTS system EIIBC or EIIC component: PCO85_02175, fruA (PCO85_08810).
alpha-D-Glucose <=> beta-D-Glucose (R01602, EC 5.1.3.3). Catalysed by aldose 1-epimerase: galM.
beta-D-Glucose <=> beta-D-Glucose 6-phosphate. ATP + beta-D-Glucose <=> ADP + beta-D-Glucose 6-phosphate (R01600, EC 2.7.1.2). Catalysed by glucokinase: glk.
alpha-D-Glucose 6-phosphate <=> alpha-D-Glucose. Protein N(pi)-phospho-L-histidine + D-Glucose <=> Protein histidine + alpha-D-Glucose 6-phosphate (R02738, EC 2.7.1.199). Catalysed by sugar PTS system EIIA component: crr (PCO85_04480); glucose PTS system EIICB or EIICBA component: ptsG (PCO85_12660).
CTP <=> CMP. CTP + H2O <=> CMP + Diphosphate (R00515, EC 3.6.1.9). Catalysed by nucleoside triphosphate diphosphatase: mazG.
CMP <=> Cytosine. CMP + H2O <=> Cytosine + D-Ribose 5-phosphate (R00510, EC 3.2.2.10). Catalysed by pyrimidine/purine-5'-nucleotide nucleosidase: ppnN.
Cytidine <=> Uridine. Cytidine + H2O <=> Uridine + Ammonia (R01878, EC 3.5.4.5). Catalysed by cytidine deaminase: cdd (PCO85_13265).
Uracil <=> Cytosine. Cytosine + H2O <=> Uracil + Ammonia (R00974, EC 3.5.4.1). Catalysed by cytosine/creatinine deaminase: codA (PCO85_18515), PCO85_18705.
Cytidine <=> Cytosine. Cytidine + Orthophosphate <=> Cytosine + alpha-D-Ribose 1-phosphate (R02296, EC 2.4.2.2). Catalysed by purine/pyrimidine-nucleoside phosphorylase: ppnP.
CMP <=> Cytidine. ATP + Cytidine <=> ADP + CMP (R00513, EC 2.7.1.48). Catalysed by uridine kinase: udk (PCO85_07540).
CMP <=> Cytidine. UTP + Cytidine <=> UDP + CMP (R00516). Catalysed by uridine kinase: udk.
CMP <=> Cytidine. GTP + Cytidine <=> GDP + CMP (R00517, EC 2.7.1.48). Catalysed by uridine kinase: udk.
CMP <=> Cytidine. dATP + Cytidine <=> dADP + CMP (R01548). Catalysed by uridine kinase: udk.
CMP <=> Cytidine. dGTP + Cytidine <=> dGDP + CMP (R02091). Catalysed by uridine kinase: udk.
CMP <=> Cytidine. dCTP + Cytidine <=> dCDP + CMP (R02371). Catalysed by uridine kinase: udk.
CMP <=> Cytidine. dUTP + Cytidine <=> dUDP + CMP (R02372). Catalysed by uridine kinase: udk.
CDP <=> CMP. ATP + CMP <=> ADP + CDP (R00512, EC 2.7.4.25). Catalysed by CMP/dCMP kinase: cmk (PCO85_09205).
dCTP <=> dUTP. dCTP + H2O <=> dUTP + Ammonia (R02325, EC 3.5.4.13). Catalysed by dCTP deaminase: dcd (PCO85_07545).
dUDP <=> dUMP. ATP + dUMP <=> ADP + dUDP (R02098, EC 2.7.4.9). Catalysed by dTMP kinase: tmk.
dUTP <=> UTP. UTP + Formate <=> dUTP + CO2 + H2O (R11635, EC 1.1.98.6). Catalysed by ribonucleoside-triphosphate reductase (formate): nrdD.
CTP <=> dCTP. CTP + Formate <=> dCTP + CO2 + H2O (R11636, EC 1.1.98.6). Catalysed by ribonucleoside-triphosphate reductase (formate): nrdD.
(S)-5-Amino-3-oxohexanoic acid <=> L-3-Aminobutyryl-CoA. (S)-5-Amino-3-oxohexanoic acid + Acetyl-CoA <=> L-3-Aminobutyryl-CoA + Acetoacetate (R10564, EC 2.3.1.247). Catalysed by 3-keto-5-aminohexanoate cleavage enzyme: PCO85_00270.
D-Lysine <=> 6-Amino-2-oxohexanoate. D-Lysine + 2-Oxo acid <=> 6-Amino-2-oxohexanoate + D-Amino acid (R02851, EC 2.6.1.21). Catalysed by D-alanine transaminase: PCO85_15425.
L-Serine <=> D-Serine (R00589, EC 5.1.1.10). Catalysed by amino-acid racemase: PCO85_07015.
D-Serine <=> Pyruvate. D-Serine <=> Pyruvate + Ammonia (R00221, EC 4.3.1.18). Catalysed by D-serine dehydratase: PCO85_04075.
L-Serine <=> Dehydroalanine. L-Serine <=> Dehydroalanine + H2O (R00590, EC 4.3.1.17). Catalysed by L-serine dehydratase: PCO85_10435, PCO85_15830.
L-Serine <=> 5,10-Methylenetetrahydromethanopterin. L-Serine + 5,6,7,8-Tetrahydromethanopterin <=> 5,10-Methylenetetrahydromethanopterin + Glycine + H2O (R09099, EC 2.1.2.1). Catalysed by glycine hydroxymethyltransferase: glyA.
D-Glycerate <=> 2-Hydroxy-3-oxopropanoate. D-Glycerate + NAD+ <=> 2-Hydroxy-3-oxopropanoate + NADH + H+ (R01745, EC 1.1.1.60). Catalysed by 2-hydroxy-3-oxopropionate reductase: garR (PCO85_18255).
D-Glycerate <=> 2-Hydroxy-3-oxopropanoate. D-Glycerate + NADP+ <=> 2-Hydroxy-3-oxopropanoate + NADPH + H+ (R01747, EC 1.1.1.60). Catalysed by 2-hydroxy-3-oxopropionate reductase: garR.
Chitobiose <=> N-Acetyl-D-glucosamine. Chitobiose + H2O <=> 2 N-Acetyl-D-glucosamine (R00022, EC 3.2.1.52). Catalysed by beta-N-acetylhexosaminidase: nagZ (PCO85_12635).
Uroporphyrinogen I <=> Coproporphyrinogen I. Uroporphyrinogen I <=> Coproporphyrinogen I + 4 CO2 (R04972, EC 4.1.1.37). Catalysed by uroporphyrinogen decarboxylase: hemE.
Heme <=> Heme O. Heme + H2O + trans,trans-Farnesyl diphosphate <=> Heme O + Diphosphate (R07411, EC 2.5.1.141). Catalysed by heme o synthase: cyoE (PCO85_06455).
Hydroxyproline <=> L-1-Pyrroline-3-hydroxy-5-carboxylate. Hydroxyproline + NAD+ <=> L-1-Pyrroline-3-hydroxy-5-carboxylate + NADH + H+ (R03291, EC 1.5.1.2). Catalysed by pyrroline-5-carboxylate reductase: PCO85_02685, proC.
Hydroxyproline <=> L-1-Pyrroline-3-hydroxy-5-carboxylate. Hydroxyproline + NADP+ <=> L-1-Pyrroline-3-hydroxy-5-carboxylate + NADPH + H+ (R03293, EC 1.5.1.2). Catalysed by pyrroline-5-carboxylate reductase: PCO85_02685, proC.
L-Proline <=> (S)-1-Pyrroline-5-carboxylate. L-Proline + FAD <=> (S)-1-Pyrroline-5-carboxylate + FADH2 (R10507, EC 1.5.-.-). Catalysed by carbapenem biosynthesis protein CpmE: PCO85_15470.
alpha-D-Ribose 1-phosphate <=> D-Ribose 5-phosphate (R01057, EC 5.4.2.2, 5.4.2.7). Catalysed by phosphoglucomutase: pgm; phosphopentomutase: deoB (PCO85_03545).
UMP <=> UTP. UTP + H2O <=> UMP + Diphosphate (R00662, EC 3.6.1.9). Catalysed by nucleoside triphosphate diphosphatase: mazG.
UMP <=> Uracil. UMP + Diphosphate <=> Uracil + 5-Phospho-alpha-D-ribose 1-diphosphate (R00966, EC 2.4.2.9). Catalysed by uracil phosphoribosyltransferase: upp (PCO85_06880).
UMP <=> Uridine. UTP + Uridine <=> UDP + UMP (R00967). Catalysed by uridine kinase: udk.
UMP <=> Uridine. GTP + Uridine <=> GDP + UMP (R00968, EC 2.7.1.48). Catalysed by uridine kinase: udk.
UMP <=> Uridine. ITP + Uridine <=> IDP + UMP (R00970). Catalysed by uridine kinase: udk.
UMP <=> Uridine. dGTP + Uridine <=> dGDP + UMP (R01880). Catalysed by uridine kinase: udk.
UMP <=> Uridine. dTTP + Uridine <=> dTDP + UMP (R02097). Catalysed by uridine kinase: udk.
UMP <=> Uridine. dCTP + Uridine <=> dCDP + UMP (R02327). Catalysed by uridine kinase: udk.
UMP <=> Uridine. dUTP + Uridine <=> dUDP + UMP (R02332). Catalysed by uridine kinase: udk.
UMP <=> Uracil. UMP + H2O <=> Uracil + D-Ribose 5-phosphate (R12955, EC 3.2.2.10). Catalysed by pyrimidine/purine-5'-nucleotide nucleosidase: ppnN.
Riboflavin <=> FMN. FMN + H2O <=> Riboflavin + Orthophosphate (R00548, EC 3.1.3.102, 3.1.3.2). Catalysed by 4-phytase / acid phosphatase: PCO85_00245; FMN hydrolase / 5-amino-6-(5-phospho-D-ribitylamino)uracil phosphatase: yigB.
Thiamin diphosphate <=> Thiamin monophosphate. Thiamin diphosphate + H2O <=> Thiamin monophosphate + Orthophosphate (R00615, EC 3.6.1.-). Catalysed by ribosome biogenesis GTPase / thiamine phosphate phosphatase: rsgA.
Thiamin diphosphate <=> Thiamin triphosphate. Thiamin diphosphate + ADP <=> Thiamin triphosphate + AMP (R11319, EC 2.7.4.3). Catalysed by adenylate kinase: adk.
Inositol 1-phosphate <=> myo-Inositol. Inositol 1-phosphate + H2O <=> myo-Inositol + Orthophosphate (R01185, EC 3.1.3.25). Catalysed by myo-inositol-1(or 4)-monophosphatase: PCO85_11175, PCO85_16060, suhB.
myo-Inositol <=> 2,4,6/3,5-Pentahydroxycyclohexanone. myo-Inositol + NAD+ <=> 2,4,6/3,5-Pentahydroxycyclohexanone + NADH + H+ (R01183, EC 1.1.1.18). Catalysed by myo-inositol 2-dehydrogenase / D-chiro-inositol 1-dehydrogenase: iolG (PCO85_04150).
2,4,6/3,5-Pentahydroxycyclohexanone <=> 3D-3,5/4-Trihydroxycyclohexane-1,2-dione. 2,4,6/3,5-Pentahydroxycyclohexanone <=> 3D-3,5/4-Trihydroxycyclohexane-1,2-dione + H2O (R02782, EC 4.2.1.44). Catalysed by inosose dehydratase: iolE (PCO85_04180).
3D-3,5/4-Trihydroxycyclohexane-1,2-dione <=> 5-Deoxy-D-glucuronate. 3D-3,5/4-Trihydroxycyclohexane-1,2-dione + H2O <=> 5-Deoxy-D-glucuronate (R08603, EC 3.7.1.22). Catalysed by 3D-(3,5/4)-trihydroxycyclohexane-1,2-dione acylhydrolase (decyclizing): iolD (PCO85_04145).
5-Deoxy-D-glucuronate <=> 2-Deoxy-5-keto-D-gluconic acid (R08503, EC 5.3.1.30). Catalysed by 5-deoxy-glucuronate isomerase: iolB (PCO85_04185).
Menaquinone <=> Menaquinol. Menaquinone + H+ + NADH <=> Menaquinol + NAD+ (R02964, EC 1.6.5.2). Catalysed by NAD(P)H dehydrogenase (quinone): PCO85_16040; NAD(P)H dehydrogenase (quinone): PCO85_13300; NAD(P)H dehydrogenase (quinone): PCO85_11145.
2-Polyprenyl-6-methoxyphenol <=> 2-Polyprenyl-6-methoxy-1,4-benzoquinone. 2-Polyprenyl-6-methoxyphenol + Oxygen <=> 2-Polyprenyl-6-methoxy-1,4-benzoquinone + H2O (R08773, EC 1.14.13.-). Catalysed by 2-octaprenyl-6-methoxyphenol hydroxylase: ubiH.
2-Polyprenyl-6-methoxy-1,4-benzoquinone <=> 2-Polyprenyl-3-methyl-6-methoxy-1,4-benzoquinone. 2-Polyprenyl-6-methoxy-1,4-benzoquinone + S-Adenosyl-L-methionine <=> 2-Polyprenyl-3-methyl-6-methoxy-1,4-benzoquinone + S-Adenosyl-L-homocysteine (R08774). Catalysed by demethylmenaquinone methyltransferase / 2-methoxy-6-polyprenyl-1,4-benzoquinol methylase: ubiE.
2-Polyprenyl-3-methyl-6-methoxy-1,4-benzoquinone <=> 2-Polyprenyl-3-methyl-5-hydroxy-6-methoxy-1,4-benzoquinone. 2-Polyprenyl-3-methyl-6-methoxy-1,4-benzoquinone + Reduced acceptor + Oxygen <=> 2-Polyprenyl-3-methyl-5-hydroxy-6-methoxy-1,4-benzoquinone + Acceptor + H2O (R08775, EC 1.14.13.-). Catalysed by 3-demethoxyubiquinol 3-hydroxylase: ubiF.
Links Ubiquinol and Ubiquinone. 2 Ubiquinol + Oxygen + 4 H+ <=> 2 Ubiquinone + 2 H2O + 4 H+ (R11325, EC 7.1.1.7). Catalysed by cytochrome bd ubiquinol oxidase subunit I: PCO85_03720, cydA (PCO85_07365); cytochrome bd ubiquinol oxidase subunit II: PCO85_03725, cydB (PCO85_07370).
Links Ubiquinol and Ubiquinone. 2 Ubiquinol + Oxygen + 8 H+ <=> 2 Ubiquinone + 2 H2O + 8 H+ (R11335, EC 7.1.1.3). Catalysed by cytochrome o ubiquinol oxidase subunit II: cyoA (PCO85_06475); cytochrome o ubiquinol oxidase subunit I: cyoB (PCO85_06470).
meso-2,6-Diaminoheptanedioate <=> UDP-N-acetylmuramoyl-L-alanyl-gamma-D-glutamyl-meso-2,6-diaminopimelate. ATP + UDP-N-acetylmuramoyl-L-alanyl-D-glutamate + meso-2,6-Diaminoheptanedioate <=> ADP + Orthophosphate + UDP-N-acetylmuramoyl-L-alanyl-gamma-D-glutamyl-meso-2,6-diaminopimelate (R02788, EC 6.3.2.13). Catalysed by UDP-N-acetylmuramoyl-L-alanyl-D-glutamate--2,6-diaminopimelate ligase: murE (PCO85_19410).
UDP-N-acetylmuramoyl-L-alanyl-gamma-D-glutamyl-meso-2,6-diaminopimelate <=> UDP-N-acetylmuramoyl-L-alanyl-D-glutamyl-6-carboxy-L-lysyl-D-alanyl-D-alanine. ATP + UDP-N-acetylmuramoyl-L-alanyl-gamma-D-glutamyl-meso-2,6-diaminopimelate + D-Alanyl-D-alanine <=> ADP + Orthophosphate + UDP-N-acetylmuramoyl-L-alanyl-D-glutamyl-6-carboxy-L-lysyl-D-alanyl-D-alanine (R04617, EC 6.3.2.10). Catalysed by UDP-N-acetylmuramoyl-tripeptide--D-alanyl-D-alanine ligase: murF (PCO85_19405).
UDP-N-acetylmuramoyl-L-alanyl-D-glutamyl-6-carboxy-L-lysyl-D-alanyl-D-alanine <=> Undecaprenyl-diphospho-N-acetylmuramoyl-L-alanyl-D-glutamyl-meso-2,6-diaminopimeloyl-D-alanyl-D-alanine. UDP-N-acetylmuramoyl-L-alanyl-D-glutamyl-6-carboxy-L-lysyl-D-alanyl-D-alanine + di-trans,poly-cis-Undecaprenyl phosphate <=> UMP + Undecaprenyl-diphospho-N-acetylmuramoyl-L-alanyl-D-glutamyl-meso-2,6-diaminopimeloyl-D-alanyl-D-alanine (R05630, EC 2.7.8.13). Catalysed by phospho-N-acetylmuramoyl-pentapeptide-transferase: mraY (PCO85_19400).
Undecaprenyl-diphospho-N-acetylmuramoyl-L-alanyl-D-glutamyl-meso-2,6-diaminopimeloyl-D-alanyl-D-alanine <=> Undecaprenyl-diphospho-N-acetylmuramoyl-(N-acetylglucosamine)-L-alanyl-D-glutamyl-meso-2,6-diaminopimeloyl-D-alanyl-D-alanine. Undecaprenyl-diphospho-N-acetylmuramoyl-L-alanyl-D-glutamyl-meso-2,6-diaminopimeloyl-D-alanyl-D-alanine + UDP-N-acetyl-alpha-D-glucosamine <=> Undecaprenyl-diphospho-N-acetylmuramoyl-(N-acetylglucosamine)-L-alanyl-D-glutamyl-meso-2,6-diaminopimeloyl-D-alanyl-D-alanine + UDP (R05032, EC 2.4.1.227). Catalysed by UDP-N-acetylglucosamine--N-acetylmuramyl-(pentapeptide) pyrophosphoryl-undecaprenol N-acetylglucosamine transferase: murG (PCO85_19385).
UDP-glucose <=> D-Glucose 1-phosphate. UDP-glucose + H2O <=> UMP + D-Glucose 1-phosphate (R00287, EC 3.6.1.9). Catalysed by nucleoside triphosphate diphosphatase: mazG.
Sucrose <=> D-Glucose + D-Fructose. Sucrose + H2O <=> D-Fructose + D-Glucose (R00801, EC 3.2.1.20, 3.2.1.26). Catalysed by alpha-glucosidase: PCO85_12605; beta-fructofuranosidase: PCO85_20525.
D-Glucose <=> Sucrose. D-Glucose + Levan <=> Sucrose + Levan (R05140, EC 2.4.1.10). Catalysed by levansucrase: PCO85_20145.
alpha,alpha-Trehalose <=> D-Glucose. alpha,alpha-Trehalose + H2O <=> 2 D-Glucose (R00010, EC 3.2.1.28). Catalysed by alpha,alpha-trehalase: treA (PCO85_09075).
UDP-glucose <=> alpha,alpha'-Trehalose 6-phosphate. UDP-glucose + alpha-D-Glucose 6-phosphate <=> UDP + alpha,alpha'-Trehalose 6-phosphate (R02737, EC 2.4.1.15). Catalysed by trehalose 6-phosphate synthase: otsA (PCO85_21530).
alpha,alpha'-Trehalose 6-phosphate <=> alpha,alpha-Trehalose. alpha,alpha'-Trehalose 6-phosphate + H2O <=> alpha,alpha-Trehalose + Orthophosphate (R02778, EC 3.1.3.12). Catalysed by trehalose 6-phosphate phosphatase: otsB (PCO85_21525).
UDP-glucose <=> Cellulose. UDP-glucose + Cellulose <=> UDP + Cellulose (R02889, EC 2.4.1.12). Catalysed by cellulose synthase (UDP-forming): bcsA (PCO85_22285).
Cellobiose <=> D-Glucose. Cellobiose + H2O <=> 2 D-Glucose (R00306, EC 3.2.1.21). Catalysed by beta-glucosidase: bglX, PCO85_13250.
Cellodextrin <=> Cellobiose. Cellodextrin + (n-2) H2O <=> (n-2) D-Glucose + Cellobiose (R02887, EC 3.2.1.21). Catalysed by beta-glucosidase: bglX, PCO85_13250.
